A KEGG organism pathway
Organism: Legionella pneumophila Lens (serogroup 1) (Prokaryotes > Bacteria > other Gammaproteobacteria > Legionella)
The steps and any description are KEGG's general ones. This genome's genes are matched to them by orthology.

[Genes]
mutS (lpl1769): DNA mismatch repair protein MutS [K03555]
mutL (lpl2625): DNA mismatch repair protein MutL [K03572]
mutH (lpl1548): hypothetical protein [K03573]
uvrD (lpl1807): DNA helicase II [K03657; EC 5.6.2.4]
xseA (lpl0857): Exonuclease VII, large subunit [K03601; EC 3.1.11.6]
xseB (lpl2249): hypothetical protein [K03602; EC 3.1.11.6]
recJ (lpl1567): Single-stranded-DNA-specific exonuclease RecJ [K07462; EC 3.1.-.-]
ssb (lpl0397): Single-strand binding protein (SSB) (Helix-destabilizing protein) [K03111]
lpl1010: hypothetical protein [K03111]
dnaE (lpl0991): DNA polymerase III, alpha chain [K02337; EC 2.7.7.7]
dnaN (lpl0002): DNA polymerase III, beta chain [K02338; EC 2.7.7.7]
dnaX (lpl2671): DNA polymerase III, gamma and tau subunits [K02343; EC 2.7.7.7]
lpl1299: hypothetical protein [K02340; EC 2.7.7.7]
lpl1351: hypothetical protein [K02341; EC 2.7.7.7]
dnaQ (lpl1335): hypothetical protein [K02342; EC 2.7.7.7]
holC (lpl2557): hypothetical protein [K02339; EC 2.7.7.7]
lig (lpl0987): DNA ligase [K01972; EC 6.5.1.2]
dam (lpl0690): DNA adenine methylase [K06223; EC 2.1.1.72]

This pathway is Mismatch repair - Legionella pneumophila Lens (serogroup 1).
KEGG pathway lpf03430
Class: Genetic Information Processing > Replication and repair
